AGORA2 Bifidobacterium pullorum DSM 20433: Glycerophospholipid metabolism
Organism: Bifidobacterium pullorum DSM 20433
110 reactions and 11 genes.

reaction | equation | compartment | EC | gene rule | PMID
myristoyl-1-acylglycerol-3-phosphate O-acyltransferase | 1-tetradecanoyl-sn-glycerol 3-phosphate + Tetradecanoyl-CoA (n-C14:0CoA) => CoA + 1,2-ditetradecanoyl-sn-glycerol 3-phosphate | cytosol | 2.3.1.51 | OU11_RS02065 or OU11_RS02850 | -
CDP-diacylglycerol synthetase (n-C14:0) | CTP + H+ + 1,2-ditetradecanoyl-sn-glycerol 3-phosphate => CDP-1,2-ditetradecanoylglycerol + Diphosphate | cytosol | 2.7.7.41 | OU11_RS04440 | -
Phosphatidylglycerol synthase (n-C14:0) | CDP-1,2-ditetradecanoylglycerol + Glycerol 3-phosphate => CMP + H+ + Phosphatidylglycerophosphate (ditetradecanoyl, n-C14:0) | cytosol | 2.7.8.5 | OU11_RS02135 or OU11_RS04250 or OU11_RS04390 | -
palmitoyl-1-acylglycerol-3-phosphate O-acyltransferase | 1-hexadecanoyl-sn-glycerol 3-phosphate + Palmitoyl-CoA (n-C16:0CoA) => CoA + 1,2-dihexadecanoyl-sn-glycerol 3-phosphate | cytosol | 2.3.1.51 | OU11_RS02065 or OU11_RS02850 | -
CDP-diacylglycerol synthetase (n-C16:0) | CTP + H+ + 1,2-dihexadecanoyl-sn-glycerol 3-phosphate => CDP-1,2-dihexadecanoylglycerol + Diphosphate | cytosol | 2.7.7.41 | OU11_RS04440 | -
Phosphatidylglycerol synthase (n-C16:0) | CDP-1,2-dihexadecanoylglycerol + Glycerol 3-phosphate => CMP + H+ + Phosphatidylglycerophosphate (dihexadecanoyl, n-C16:0) | cytosol | 2.7.8.5 | OU11_RS04390 or OU11_RS04250 or OU11_RS02135 | -
stearoyl-1-acylglycerol-3-phosphate O-acyltransferase | 1-octadecanoyl-sn-glycerol 3-phosphate + Stearoyl-CoA (n-C18:0CoA) => CoA + 1,2-dioctadecanoyl-sn-glycerol 3-phosphate | cytosol | 2.3.1.51 | OU11_RS02850 or OU11_RS02065 | -
CDP-diacylglycerol synthetase (n-C18:0) | CTP + H+ + 1,2-dioctadecanoyl-sn-glycerol 3-phosphate => CDP-1,2-dioctadecanoylglycerol + Diphosphate | cytosol | 2.7.7.41 | OU11_RS04440 | -
Phosphatidylglycerol synthase (n-C18:0) | CDP-1,2-dioctadecanoylglycerol + Glycerol 3-phosphate => CMP + H+ + Phosphatidylglycerophosphate (dioctadecanoyl, n-C18:0) | cytosol | 2.7.8.5 | OU11_RS02135 or OU11_RS04390 or OU11_RS04250 | -
phosphatidylglycerol phosphate phosphatase (n-C18:0) | H2O + Phosphatidylglycerophosphate (dioctadecanoyl, n-C18:0) => Phosphatidylglycerol (dioctadecanoyl, n-C18:0) + phosphate | cytosol | 3.1.3.27 | - | -
stearoyl-cardiolipin synthase | 2 Phosphatidylglycerol (dioctadecanoyl, n-C18:0) <=> cardiolipin (tetraoctadecanoyl, n-C18:0) + Glycerol | cytosol | 2.7.8.- | - | -
anteisoheptadecanoyl-cardiolipin synthase | 2 Phosphatidylglycerol (14-methyl-hexadecanoyl, anteiso-C17) <=> cardiolipin (14-methyl-hexadecanoyl, anteiso-C17) + Glycerol | cytosol | 2.7.8.- | - | -
isoheptadecanoyl-cardiolipin synthase | 2 Phosphatidylglycerol (15-methyl-hexadecanoyl, iso-C17) <=> cardiolipin (15-methyl-hexadecanoyl, iso-C17) + Glycerol | cytosol | 2.7.8.- | - | -
Phosphatidylserine syntase (n-C18:0) | CDP-1,2-dioctadecanoylglycerol + L-serine => CMP + H+ + phosphatidylserine (dioctadecanoyl, n-C18:0) | cytosol | 2.7.8.8 | - | -
Phosphatidylserine decarboxylase (n-C18:0) | H+ + phosphatidylserine (dioctadecanoyl, n-C18:0) => CO2 + phosphatidylethanolamine (dioctadecanoyl, n-C18:0) | cytosol | 4.1.1.65 | - | -
anteisopentadecanoyl-1-acylglycerol-3-phosphate O-acyltransferase | 1-anteisopentadecanoyl-sn-glycerol 3-phosphate (12-methyl-tetradecanoyl, anteiso-C15) + fa4coa,Anteiso-C15:0 CoA Anteisopentadecanoyl-CoA => CoA + H+ + 1,2-dianteisopentadecanoyl-sn-glycerol 3-phosphate (12-methyl-tetradecanoyl, anteiso-C15) | cytosol | 2.3.1.51 | OU11_RS02850 or OU11_RS02065 | -
anteisopentadecanoyl-phosphatidate cytidylyltransferase | CTP + H+ + 1,2-dianteisopentadecanoyl-sn-glycerol 3-phosphate (12-methyl-tetradecanoyl, anteiso-C15) => CDP-1,2-dianteisopentadecanoylglycerol (12-methyl-tetradecanoyl, anteiso-C15) + Diphosphate | cytosol | 2.7.7.41 | OU11_RS04440 | -
anteisopentadecanoyl-CDPdiacylglycerolsn-glycerol-3-phosphate 3-phosphatidyltransferase | CDP-1,2-dianteisopentadecanoylglycerol (12-methyl-tetradecanoyl, anteiso-C15) + Glycerol 3-phosphate => CMP + H+ + Phosphatidylglycerophosphate (12-methyl-tetradecanoyl, anteiso-C15) | cytosol | 2.7.8.5 | OU11_RS02135 or OU11_RS04250 or OU11_RS04390 | -
isotetradecanoyl-1-acylglycerol-3-phosphate O-acyltransferase | 1-isotetradecanoyl-sn-glycerol 3-phosphate (12-methyl-tridecanoyl, iso-C14) + fa1coa,Iso-C14:0 CoA Isotetradecanoyl-CoA => CoA + H+ + 1,2-diisotetradecanoyl-sn-glycerol 3-phosphate (12-methyl-tridecanoyl, iso-C14) | cytosol | 2.3.1.51 | OU11_RS02065 or OU11_RS02850 | -
isotetradecanoyl-phosphatidate cytidylyltransferase | CTP + H+ + 1,2-diisotetradecanoyl-sn-glycerol 3-phosphate (12-methyl-tridecanoyl, iso-C14) => CDP-1,2-diisotetradecanoylglycerol (12-methyl-tridecanoyl, iso-C14) + Diphosphate | cytosol | 2.7.7.41 | OU11_RS04440 | -
isotetradecanoyl-CDPdiacylglycerolsn-glycerol-3-phosphate 3-phosphatidyltransferase | CDP-1,2-diisotetradecanoylglycerol (12-methyl-tridecanoyl, iso-C14) + Glycerol 3-phosphate => CMP + H+ + Phosphatidylglycerophosphate (12-methyltridecanoyl, iso-C14) | cytosol | 2.7.8.5 | OU11_RS02135 or OU11_RS04390 or OU11_RS04250 | -
isopentadecanoyl-1-acylglycerol-3-phosphate O-acyltransferase | 1-isopentadecanoyl-sn-glycerol 3-phosphate (13-methyl-tetradecanoyl, iso-C15) + fa3coa,Iso-C15:0 CoA Isopentadecanoyl-CoA => CoA + H+ + 1,2-diisopentadecanoyl-sn-glycerol 3-phosphate (13-methyl-tetradecanoyl, iso-C15) | cytosol | 2.3.1.51 | OU11_RS02065 or OU11_RS02850 | -
isopentadecanoyl-phosphatidate cytidylyltransferase | CTP + H+ + 1,2-diisopentadecanoyl-sn-glycerol 3-phosphate (13-methyl-tetradecanoyl, iso-C15) => CDP-1,2-diisopentadecanoylglycerol (13-methyl-tetradecanoyl, iso-C15) + Diphosphate | cytosol | 2.7.7.41 | OU11_RS04440 | -
isopentadecanoyl-CDPdiacylglycerolsn-glycerol-3-phosphate 3-phosphatidyltransferase | CDP-1,2-diisopentadecanoylglycerol (13-methyl-tetradecanoyl, iso-C15) + Glycerol 3-phosphate => CMP + H+ + Phosphatidylglycerophosphate (13-methyltetradecanoyl, iso-C15) | cytosol | 2.7.8.5 | OU11_RS04250 or OU11_RS04390 or OU11_RS02135 | -
isohexadecanoyl-1-acylglycerol-3-phosphate O-acyltransferase | 1-isohexadecanoyl-sn-glycerol 3-phosphate (14-methyl-pentadecanoyl, iso-C16) + fa6coa,Iso-C16:0 CoA Isohexadecanoyl-CoA => CoA + H+ + 1,2-diisohexadecanoyl-sn-glycerol 3-phosphate (14-methyl-pentadecanoyl, iso-C16) | cytosol | 2.3.1.51 | OU11_RS02065 or OU11_RS02850 | -
isohexadecanoyl-phosphatidate cytidylyltransferase | CTP + H+ + 1,2-diisohexadecanoyl-sn-glycerol 3-phosphate (14-methyl-pentadecanoyl, iso-C16) => CDP-1,2-diisohexadecanoylglycerol (14-methyl-pentadecanoyl, iso-C16) + Diphosphate | cytosol | 2.7.7.41 | OU11_RS04440 | -
isohexadecanoyl-CDPdiacylglycerolsn-glycerol-3-phosphate 3-phosphatidyltransferase | CDP-1,2-diisohexadecanoylglycerol (14-methyl-pentadecanoyl, iso-C16) + Glycerol 3-phosphate => CMP + H+ + Phosphatidylglycerophosphate (14-methylpentadecanoyl, iso-C16) | cytosol | 2.7.8.5 | OU11_RS04390 or OU11_RS04250 or OU11_RS02135 | -
1-tetradecanoyl-sn-glycerol 3-phosphate O-acyltransferase (n-C12:0) | 1-acyl-sn-glycerol 3-phosphate(2-) + Dodecanoyl-ACP (n-C12:0ACP) => acyl carrier protein + 1,2-didodecanoyl-sn-glycerol 3-phosphate | cytosol | 2.3.1.51 | OU11_RS02065 or OU11_RS02850 | -
CDP-diacylglycerol synthetase (n-C12:0) | CTP + H+ + 1,2-didodecanoyl-sn-glycerol 3-phosphate => CDP-1,2-didodecanoylglycerol + Diphosphate | cytosol | 2.7.7.41 | OU11_RS04440 | -
Phosphatidylglycerol synthase (n-C12:0) | CDP-1,2-didodecanoylglycerol + Glycerol 3-phosphate => CMP + H+ + Phosphatidylglycerophosphate (didodecanoyl, n-C12:0) | cytosol | 2.7.8.5 | OU11_RS02135 or OU11_RS04250 or OU11_RS04390 | -
1-tetradecanoyl-sn-glycerol 3-phosphate O-acyltransferase (n-C14:0) | 1-tetradecanoyl-sn-glycerol 3-phosphate + Myristoyl-ACP (n-C14:0ACP) => acyl carrier protein + 1,2-ditetradecanoyl-sn-glycerol 3-phosphate | cytosol | 2.3.1.51 | OU11_RS02850 or OU11_RS02065 | -
1-tetradec-7-enoyl-sn-glycerol 3-phosphate O-acyltransferase (n-C14:1) | 1-tetradec-7-enoyl-sn-glycerol 3-phosphate + cis-tetradec-7-enoyl-[acyl-carrier protein] (n-C14:1) => acyl carrier protein + 1,2-ditetradec-7-enoyl-sn-glycerol 3-phosphate | cytosol | 2.3.1.51 | OU11_RS02065 or OU11_RS02850 | -
CDP-diacylglycerol synthetase (n-C14:1) | CTP + H+ + 1,2-ditetradec-7-enoyl-sn-glycerol 3-phosphate => CDP-1,2-ditetradec-7-enoylglycerol + Diphosphate | cytosol | 2.7.7.41 | OU11_RS04440 | -
Phosphatidylglycerol synthase (n-C14:1) | CDP-1,2-ditetradec-7-enoylglycerol + Glycerol 3-phosphate => CMP + H+ + Phosphatidylglycerophosphate (ditetradec-7-enoyl, n-C14:1) | cytosol | 2.7.8.5 | OU11_RS02135 or OU11_RS04250 or OU11_RS04390 | -
1-hexadecanoyl-sn-glycerol 3-phosphate O-acyltransferase (n-C16:0) | 1-hexadecanoyl-sn-glycerol 3-phosphate + Palmitoyl-ACP (n-C16:0ACP) => acyl carrier protein + 1,2-dihexadecanoyl-sn-glycerol 3-phosphate | cytosol | 2.3.1.51 | OU11_RS02850 or OU11_RS02065 | -
1-hexadec-7-enoyl-sn-glycerol 3-phosphate O-acyltransferase (n-C16:1) | 1-hexadec-9-enoyl-sn-glycerol 3-phosphate + cis-hexadec-9-enoyl-[acyl-carrier protein] (n-C16:1) => acyl carrier protein + 1,2-dihexadec-9-enoyl-sn-glycerol 3-phosphate | cytosol | 2.3.1.51 | OU11_RS02065 or OU11_RS02850 | -
CDP-diacylglycerol synthetase (n-C16:1) | CTP + H+ + 1,2-dihexadec-9-enoyl-sn-glycerol 3-phosphate => CDP-1,2-dihexadec-9-enoylglycerol + Diphosphate | cytosol | 2.7.7.41 | OU11_RS04440 | -
Phosphatidylglycerol synthase (n-C16:1) | CDP-1,2-dihexadec-9-enoylglycerol + Glycerol 3-phosphate => CMP + H+ + Phosphatidylglycerophosphate (dihexadec-9-enoyl, n-C16:1) | cytosol | 2.7.8.5 | OU11_RS04390 or OU11_RS04250 or OU11_RS02135 | -
1-octadecanoyl-sn-glycerol 3-phosphate O-acyltransferase (n-C18:0) | 1-octadecanoyl-sn-glycerol 3-phosphate + Octadecanoyl-ACP (n-C18:0ACP) => acyl carrier protein + 1,2-dioctadecanoyl-sn-glycerol 3-phosphate | cytosol | 2.3.1.51 | OU11_RS02850 or OU11_RS02065 | -
1-octadec-7-enoyl-sn-glycerol 3-phosphate O-acyltransferase (n-C18:1) | 1-octadec-11-enoyl-sn-glycerol 3-phosphate + cis-octadec-11-enoyl-[acyl-carrier protein] (n-C18:1) => acyl carrier protein + 1,2-dioctadec-11-enoyl-sn-glycerol 3-phosphate | cytosol | 2.3.1.51 | OU11_RS02065 or OU11_RS02850 | -
CDP-diacylglycerol synthetase (n-C18:1) | CTP + H+ + 1,2-dioctadec-11-enoyl-sn-glycerol 3-phosphate => CDP-1,2-dioctadec-11-enoylglycerol + Diphosphate | cytosol | 2.7.7.41 | OU11_RS04440 | -
Phosphatidylglycerol synthase (n-C18:1) | CDP-1,2-dioctadec-11-enoylglycerol + Glycerol 3-phosphate => CMP + H+ + Phosphatidylglycerophosphate (dioctadec-11-enoyl, n-C18:1) | cytosol | 2.7.8.5 | OU11_RS02135 or OU11_RS04390 or OU11_RS04250 | -
diacylglycerol kinase (n-C18:0) | 1,2-Diacyl-sn-glycerol (dioctadecanoyl, n-C18:0) + ATP => ADP + H+ + 1,2-dioctadecanoyl-sn-glycerol 3-phosphate | cytosol | 2.7.1.107 | - | -
Glycerophosphodiester Phosphodiesterase (Glycerophosphocholine) | sn-Glycero-3-phosphocholine + H2O => Choline + Glycerol 3-phosphate + H+ | cytosol | 3.1.4.2, 3.1.4.46 | OU11_RS07060 | -
anteisoheptadecanoyl-glycerol-3-phosphate O-acyltransferase | fa12coa,Anteiso-C17:0 CoA Anteisoheptadecanoyl-CoA + Glycerol 3-phosphate => 1-anteisoheptadecanoyl-sn-glycerol 3-phosphate (14-methyl-hexadecanoyl, anteiso-C17) + CoA | cytosol | 2.3.1.15 | - | -
anteisoheptadecanoyl-1-acylglycerol-3-phosphate O-acyltransferase | 1-anteisoheptadecanoyl-sn-glycerol 3-phosphate (14-methyl-hexadecanoyl, anteiso-C17) + fa12coa,Anteiso-C17:0 CoA Anteisoheptadecanoyl-CoA => CoA + 1,2-dianteisoheptadecanoyl-sn-glycerol 3-phosphate (14-methyl-hexadecanoyl, anteiso-C17) | cytosol | 2.3.1.51 | OU11_RS02065 or OU11_RS02850 | -
anteisoheptadecanoyl-phosphatidate cytidylyltransferase | CTP + H+ + 1,2-dianteisoheptadecanoyl-sn-glycerol 3-phosphate (14-methyl-hexadecanoyl, anteiso-C17) => CDP-1,2-dianteisoheptadecanoylglycerol (14-methyl-hexadecanoyl, anteiso-C17) + Diphosphate | cytosol | 2.7.7.41 | OU11_RS04440 | -
anteisoheptadecanoyl-CDPdiacylglycerolsn-glycerol-3-phosphate 3-phosphatidyltransferase | CDP-1,2-dianteisoheptadecanoylglycerol (14-methyl-hexadecanoyl, anteiso-C17) + Glycerol 3-phosphate => CMP + H+ + Phosphatidylglycerophosphate (14-methyl-hexadecanoyl, anteiso-C17) | cytosol | 2.7.8.5 | OU11_RS02135 or OU11_RS04390 or OU11_RS04250 | -
anteisoheptadecanoyl-Phosphatidylglycerophosphate phosphohydrolase | H2O + Phosphatidylglycerophosphate (14-methyl-hexadecanoyl, anteiso-C17) => Phosphatidylglycerol (14-methyl-hexadecanoyl, anteiso-C17) + phosphate | cytosol | 3.1.3.27 | - | -
anteisoheptadecanoyl-CDPdiacylglycerol-serine O-phosphatidyltransferase | CDP-1,2-dianteisoheptadecanoylglycerol (14-methyl-hexadecanoyl, anteiso-C17) + L-serine => CMP + H+ + Phosphatidylserine (14-methyl-hexadecanoyl, anteiso-C17) | cytosol | 2.7.8.8 | - | -
anteisoheptadecanoyl-phosphatidylserine decarboxylase | H+ + Phosphatidylserine (14-methyl-hexadecanoyl, anteiso-C17) => CO2 + Phosphatidylethanolamine (14-methyl-hexadecanoyl, anteiso-C17) | cytosol | 4.1.1.65 | - | -
anteisoheptadecanoyl-phosphatidic acid phosphatase | H2O + 1,2-dianteisoheptadecanoyl-sn-glycerol 3-phosphate (14-methyl-hexadecanoyl, anteiso-C17) => 1,2-Dianteisoheptadecanoyl-sn-glycerol + phosphate | cytosol | 3.1.3.4 | - | -
anteisoheptadecanoyl-UDP-glucosyltransferase (monoglucosyl) | 1,2-Dianteisoheptadecanoyl-sn-glycerol + UDPglucose <=> H+ + Monoglucosyl-1,2 dianteisoheptadecanoylglycerol + UDP | cytosol | - | - | -
anteisoheptadecanoyl-UDP-glucosyltransferase (diglucosyl) | Monoglucosyl-1,2 dianteisoheptadecanoylglycerol + UDPglucose <=> Diglucosyl-1,2 dianteisoheptadecanoylglycerol + H+ + UDP | cytosol | - | - | -
isoheptadecanoyl-glycerol-3-phosphate O-acyltransferase | Glycerol 3-phosphate + fa11coa, Iso-C17:0 CoA Isoheptadecanoyl-CoA => 1-isoheptadecanoyl-sn-glycerol 3-phosphate (15-methyl-hexadecanoyl, iso-C17) + CoA | cytosol | 2.3.1.15 | - | -
isoheptadecanoyl-1-acylglycerol-3-phosphate O-acyltransferase | 1-isoheptadecanoyl-sn-glycerol 3-phosphate (15-methyl-hexadecanoyl, iso-C17) + fa11coa, Iso-C17:0 CoA Isoheptadecanoyl-CoA => CoA + 1,2-diisoheptadecanoyl-sn-glycerol 3-phosphate (15-methyl-hexadecanoyl, iso-C17) | cytosol | 2.3.1.51 | OU11_RS02065 or OU11_RS02850 | -
isoheptadecanoyl-phosphatidate cytidylyltransferase | CTP + H+ + 1,2-diisoheptadecanoyl-sn-glycerol 3-phosphate (15-methyl-hexadecanoyl, iso-C17) => CDP-1,2-diisoheptadecanoylglycerol (15-methyl-hexadecanoyl, iso-C17) + Diphosphate | cytosol | 2.7.7.41 | OU11_RS04440 | -
isoheptadecanoyl-CDPdiacylglycerolsn-glycerol-3-phosphate 3-phosphatidyltransferase | CDP-1,2-diisoheptadecanoylglycerol (15-methyl-hexadecanoyl, iso-C17) + Glycerol 3-phosphate => CMP + H+ + Phosphatidylglycerophosphate (15-methyl-hexadecanoyl, iso-C17) | cytosol | 2.7.8.5 | OU11_RS04390 or OU11_RS04250 or OU11_RS02135 | -
isoheptadecanoyl-Phosphatidylglycerophosphate phosphohydrolase | H2O + Phosphatidylglycerophosphate (15-methyl-hexadecanoyl, iso-C17) => Phosphatidylglycerol (15-methyl-hexadecanoyl, iso-C17) + phosphate | cytosol | 3.1.3.27 | - | -
isoheptadecanoyl-CDPdiacylglycerol-serine O-phosphatidyltransferase | CDP-1,2-diisoheptadecanoylglycerol (15-methyl-hexadecanoyl, iso-C17) + L-serine => CMP + H+ + Phosphatidylserine (15-methyl-hexadecanoyl, iso-C17) | cytosol | 2.7.8.8 | - | -
isoheptadecanoyl-phosphatidylserine decarboxylase | H+ + Phosphatidylserine (15-methyl-hexadecanoyl, iso-C17) => CO2 + Phosphatidylethanolamine (15-methyl-hexadecanoyl, iso-C17) | cytosol | 4.1.1.65 | - | -
isoheptadecanoyl-phosphatidic acid phosphatase | H2O + 1,2-diisoheptadecanoyl-sn-glycerol 3-phosphate (15-methyl-hexadecanoyl, iso-C17) => 1,2-Diisoheptadecanoyl-sn-glycerol + phosphate | cytosol | 3.1.3.4 | - | -
glycerol-3-phosphate cytidylyltransferase | CTP + Glycerol 3-phosphate + H+ => CDPglycerol + Diphosphate | cytosol | 2.7.7.39 | - | -
Glycerol-3-Phosphate Dehydrogenase (NAD) | Glycerol 3-phosphate + NAD+ <=> Dihydroxyacetone phosphate + H+ + NADH | cytosol | 1.1.1.94 | OU11_RS02845 | -
Alkaline Phosphatase | Dihydroxyacetone phosphate + H2O => glycerone + phosphate | cytosol | 3.1.3.1 | OU11_RS03410 | -
glycerol-3-phosphate dehydrogenase (NADP) | Glycerol 3-phosphate + NADP+ => Dihydroxyacetone phosphate + H+ + NADPH | cytosol | 1.1.1.94 | OU11_RS02845 | -
Lysophospholipase L1 (2-acylglycerophosphotidate, n-C12:0) | 1-acyl-sn-glycerol 3-phosphate(2-) + H2O => laurate + Glycerol 3-phosphate + H+ | cytosol | 3.1.1.5 | OU11_RS07325 or OU11_RS06540 | -
Lysophospholipase L1 (2-acylglycerophosphotidate, n-C14:0) | 1-tetradecanoyl-sn-glycerol 3-phosphate + H2O => Glycerol 3-phosphate + H+ + tetradecanoate (n-C14:0) | cytosol | 3.1.1.5 | OU11_RS06540 or OU11_RS07325 | -
Lysophospholipase L1 (2-acylglycerophosphotidate, n-C14:1) | 1-tetradec-7-enoyl-sn-glycerol 3-phosphate + H2O => Glycerol 3-phosphate + H+ + tetradecenoate (n-C14:1) | cytosol | 3.1.1.5 | OU11_RS07325 or OU11_RS06540 | -
Lysophospholipase L1 (2-acylglycerophosphotidate, n-C16:0) | 1-hexadecanoyl-sn-glycerol 3-phosphate + H2O => Glycerol 3-phosphate + H+ + Hexadecanoate (n-C16:0) | cytosol | 3.1.1.5 | OU11_RS07325 or OU11_RS06540 | -
Lysophospholipase L1 (2-acylglycerophosphotidate, n-C16:1) | 1-hexadec-9-enoyl-sn-glycerol 3-phosphate + H2O => Glycerol 3-phosphate + H+ + Hexadecenoate (n-C16:1) | cytosol | 3.1.1.5 | OU11_RS07325 or OU11_RS06540 | -
Lysophospholipase L1 (2-acylglycerophosphotidate, n-C18:0) | 1-octadecanoyl-sn-glycerol 3-phosphate + H2O => Glycerol 3-phosphate + H+ + octadecanoate (n-C18:0) | cytosol | 3.1.1.5 | OU11_RS06540 or OU11_RS07325 | -
Lysophospholipase L1 (2-acylglycerophosphotidate, n-C18:1) | 1-octadec-11-enoyl-sn-glycerol 3-phosphate + H2O => Glycerol 3-phosphate + H+ + octadecenoate (n-C18:1) | cytosol | 3.1.1.5 | OU11_RS06540 or OU11_RS07325 | -
Lysophospholipase L1 (2-acylglycerophosphoethanolamine, n-C12:0) | 1-Acyl-sn-glycero-3-phosphoethanolamine (n-C12:0) + H2O => laurate + sn-Glycero-3-phosphoethanolamine + H+ | cytosol | 3.1.1.5 | OU11_RS06540 or OU11_RS07325 | -
Glycerophosphodiester phosphodiesterase (Glycerophosphoethanolamine) | sn-Glycero-3-phosphoethanolamine + H2O => Ethanolamine + Glycerol 3-phosphate + H+ | cytosol | 3.1.4.46 | OU11_RS07060 | -
Lysophospholipase L1 (2-acylglycerophosphoethanolamine, n-C14:0) | 1-Acyl-sn-glycero-3-phosphoethanolamine (n-C14:0) + H2O => sn-Glycero-3-phosphoethanolamine + H+ + tetradecanoate (n-C14:0) | cytosol | 3.1.1.5 | OU11_RS07325 or OU11_RS06540 | -
Lysophospholipase L1 (2-acylglycerophosphoethanolamine, n-C14:1) | 1-Acyl-sn-glycero-3-phosphoethanolamine (n-C14:1) + H2O => sn-Glycero-3-phosphoethanolamine + H+ + tetradecenoate (n-C14:1) | cytosol | 3.1.1.5 | OU11_RS06540 or OU11_RS07325 | -
Lysophospholipase L1 (2-acylglycerophosphoethanolamine, n-C16:0) | 1-Acyl-sn-glycero-3-phosphoethanolamine (n-C16:0) + H2O => sn-Glycero-3-phosphoethanolamine + H+ + Hexadecanoate (n-C16:0) | cytosol | 3.1.1.5 | OU11_RS07325 or OU11_RS06540 | -
Lysophospholipase L1 (2-acylglycerophosphoethanolamine, n-C16:1) | 1-Acyl-sn-glycero-3-phosphoethanolamine (n-C16:1) + H2O => sn-Glycero-3-phosphoethanolamine + H+ + Hexadecenoate (n-C16:1) | cytosol | 3.1.1.5 | OU11_RS07325 or OU11_RS06540 | -
Lysophospholipase L1 (2-acylglycerophosphoethanolamine, n-C18:0) | 1-Acyl-sn-glycero-3-phosphoethanolamine (n-C18:0) + H2O => sn-Glycero-3-phosphoethanolamine + H+ + octadecanoate (n-C18:0) | cytosol | 3.1.1.5 | OU11_RS06540 or OU11_RS07325 | -
Lysophospholipase L1 (2-acylglycerophosphoethanolamine, n-C18:1) | 1-Acyl-sn-glycero-3-phosphoethanolamine (n-C18:1) + H2O => sn-Glycero-3-phosphoethanolamine + H+ + octadecenoate (n-C18:1) | cytosol | 3.1.1.5 | OU11_RS07325 or OU11_RS06540 | -
Lysophospholipase L1 (2-acylglycerophosphoglycerol, n-C12:0) | 1-Acyl-sn-glycero-3-phosphoglycerol (n-C12:0) + H2O => laurate + Glycerophosphoglycerol + H+ | cytosol | 3.1.1.5 | OU11_RS06540 or OU11_RS07325 | -
Glycerophosphodiester phosphodiesterase (Glycerophosphoglycerol) | Glycerophosphoglycerol + H2O => Glycerol 3-phosphate + Glycerol + H+ | cytosol | 3.1.4.46 | OU11_RS07060 | -
Lysophospholipase L1 (2-acylglycerophosphoglycerol, n-C14:0) | 1-Acyl-sn-glycero-3-phosphoglycerol (n-C14:0) + H2O => Glycerophosphoglycerol + H+ + tetradecanoate (n-C14:0) | cytosol | 3.1.1.5 | OU11_RS06540 or OU11_RS07325 | -
Lysophospholipase L1 (2-acylglycerophosphoglycerol, n-C14:1) | 1-Acyl-sn-glycero-3-phosphoglycerol (n-C14:1) + H2O => Glycerophosphoglycerol + H+ + tetradecenoate (n-C14:1) | cytosol | 3.1.1.5 | OU11_RS06540 or OU11_RS07325 | -
Lysophospholipase L1 (2-acylglycerophosphoglycerol, n-C16:0) | 1-Acyl-sn-glycero-3-phosphoglycerol (n-C16:0) + H2O => Glycerophosphoglycerol + H+ + Hexadecanoate (n-C16:0) | cytosol | 3.1.1.5 | OU11_RS07325 or OU11_RS06540 | -
Lysophospholipase L1 (2-acylglycerophosphoglycerol, n-C16:1) | 1-Acyl-sn-glycero-3-phosphoglycerol (n-C16:1) + H2O => Glycerophosphoglycerol + H+ + Hexadecenoate (n-C16:1) | cytosol | 3.1.1.5 | OU11_RS07325 or OU11_RS06540 | -
Lysophospholipase L1 (2-acylglycerophosphoglycerol, n-C18:0) | 1-Acyl-sn-glycero-3-phosphoglycerol (n-C18:0) + H2O => Glycerophosphoglycerol + H+ + octadecanoate (n-C18:0) | cytosol | 3.1.1.5 | OU11_RS06540 or OU11_RS07325 | -
Lysophospholipase L1 (2-acylglycerophosphoglycerol, n-C18:1) | 1-Acyl-sn-glycero-3-phosphoglycerol (n-C18:1) + H2O => Glycerophosphoglycerol + H+ + octadecenoate (n-C18:1) | cytosol | 3.1.1.5 | OU11_RS07325 or OU11_RS06540 | -
Lysophospholipase L2 (2-acylglycerophosphotidate, n-C12:0) | 2-dodecanoyl-sn-glycerol 3-phosphate + H2O => laurate + Glycerol 3-phosphate + 2 H+ | cytosol | 3.1.1.5 | OU11_RS06540 or OU11_RS07325 | -
Lysophospholipase L2 (2-acylglycerophosphotidate, n-C14:0) | 2-tetradecanoyl-sn-glycerol 3-phosphate + H2O => Glycerol 3-phosphate + 2 H+ + tetradecanoate (n-C14:0) | cytosol | 3.1.1.5 | OU11_RS06540 or OU11_RS07325 | -
Lysophospholipase L2 (2-acylglycerophosphotidate, n-C14:1) | 2-tetradec-7-enoyl-sn-glycerol 3-phosphate + H2O => Glycerol 3-phosphate + 2 H+ + tetradecenoate (n-C14:1) | cytosol | 3.1.1.5 | OU11_RS06540 or OU11_RS07325 | -
Lysophospholipase L2 (2-acylglycerophosphotidate, n-C16:0) | 2-hexadecanoyl-sn-glycerol 3-phosphate + H2O => Glycerol 3-phosphate + 2 H+ + Hexadecanoate (n-C16:0) | cytosol | 3.1.1.5 | OU11_RS06540 or OU11_RS07325 | -
Lysophospholipase L2 (2-acylglycerophosphotidate, n-C16:1) | 2-hexadec-9-enoyl-sn-glycerol 3-phosphate + H2O => Glycerol 3-phosphate + 2 H+ + Hexadecenoate (n-C16:1) | cytosol | 3.1.1.5 | OU11_RS07325 or OU11_RS06540 | -
Lysophospholipase L2 (2-acylglycerophosphotidate, n-C18:0) | 2-octadecanoyl-sn-glycerol 3-phosphate + H2O => Glycerol 3-phosphate + 2 H+ + octadecanoate (n-C18:0) | cytosol | 3.1.1.5 | OU11_RS06540 or OU11_RS07325 | -
Lysophospholipase L2 (2-acylglycerophosphotidate, n-C18:1) | 2-octadec-11-enoyl-sn-glycerol 3-phosphate + H2O => Glycerol 3-phosphate + 2 H+ + octadecenoate (n-C18:1) | cytosol | 3.1.1.5 | OU11_RS06540 or OU11_RS07325 | -
Lysophospholipase L2 (2-acylglycerophosphoethanolamine, n-C12:0) | 2-Acyl-sn-glycero-3-phosphoethanolamine (n-C12:0) + H2O => laurate + sn-Glycero-3-phosphoethanolamine + H+ | cytosol | 3.1.1.5 | OU11_RS07325 or OU11_RS06540 | -
Lysophospholipase L2 (2-acylglycerophosphoethanolamine, n-C14:0) | 2-Acyl-sn-glycero-3-phosphoethanolamine (n-C14:0) + H2O => sn-Glycero-3-phosphoethanolamine + H+ + tetradecanoate (n-C14:0) | cytosol | 3.1.1.5 | OU11_RS07325 or OU11_RS06540 | -
Lysophospholipase L2 (2-acylglycerophosphoethanolamine, n-C14:1) | 2-Acyl-sn-glycero-3-phosphoethanolamine (n-C14:1) + H2O => sn-Glycero-3-phosphoethanolamine + H+ + tetradecenoate (n-C14:1) | cytosol | 3.1.1.5 | OU11_RS07325 or OU11_RS06540 | -
Lysophospholipase L2 (2-acylglycerophosphoethanolamine, n-C16:0) | 2-Acyl-sn-glycero-3-phosphoethanolamine (n-C16:0) + H2O => sn-Glycero-3-phosphoethanolamine + H+ + Hexadecanoate (n-C16:0) | cytosol | 3.1.1.5 | OU11_RS06540 or OU11_RS07325 | -
Lysophospholipase L2 (2-acylglycerophosphoethanolamine, n-C16:1) | 2-Acyl-sn-glycero-3-phosphoethanolamine (n-C16:1) + H2O => sn-Glycero-3-phosphoethanolamine + H+ + Hexadecenoate (n-C16:1) | cytosol | 3.1.1.5 | OU11_RS07325 or OU11_RS06540 | -
Lysophospholipase L2 (2-acylglycerophosphoethanolamine, n-C18:0) | 2-Acyl-sn-glycero-3-phosphoethanolamine (n-C18:0) + H2O => sn-Glycero-3-phosphoethanolamine + H+ + octadecanoate (n-C18:0) | cytosol | 3.1.1.5 | OU11_RS07325 or OU11_RS06540 | -
Lysophospholipase L2 (2-acylglycerophosphoethanolamine, n-C18:1) | 2-Acyl-sn-glycero-3-phosphoethanolamine (n-C18:1) + H2O => sn-Glycero-3-phosphoethanolamine + H+ + octadecenoate (n-C18:1) | cytosol | 3.1.1.5 | OU11_RS07325 or OU11_RS06540 | -
Lysophospholipase L2 (2-acylglycerophosphoglycerol, n-C12:0) | 2-Acyl-sn-glycero-3-phosphoglycerol (n-C12:0) + H2O => laurate + Glycerophosphoglycerol + H+ | cytosol | 3.1.1.5 | OU11_RS06540 or OU11_RS07325 | -
Lysophospholipase L2 (2-acylglycerophosphoglycerol, n-C14:0) | 2-Acyl-sn-glycero-3-phosphoglycerol (n-C14:0) + H2O => Glycerophosphoglycerol + H+ + tetradecanoate (n-C14:0) | cytosol | 3.1.1.5 | OU11_RS07325 or OU11_RS06540 | -
Lysophospholipase L2 (2-acylglycerophosphoglycerol, n-C14:1) | 2-Acyl-sn-glycero-3-phosphoglycerol (n-C14:1) + H2O => Glycerophosphoglycerol + H+ + tetradecenoate (n-C14:1) | cytosol | 3.1.1.5 | OU11_RS07325 or OU11_RS06540 | -
Lysophospholipase L2 (2-acylglycerophosphoglycerol, n-C16:0) | 2-Acyl-sn-glycero-3-phosphoglycerol (n-C16:0) + H2O => Glycerophosphoglycerol + H+ + Hexadecanoate (n-C16:0) | cytosol | 3.1.1.5 | OU11_RS07325 or OU11_RS06540 | -
Lysophospholipase L2 (2-acylglycerophosphoglycerol, n-C16:1) | 2-Acyl-sn-glycero-3-phosphoglycerol (n-C16:1) + H2O => Glycerophosphoglycerol + H+ + Hexadecenoate (n-C16:1) | cytosol | 3.1.1.5 | OU11_RS07325 or OU11_RS06540 | -
Lysophospholipase L2 (2-acylglycerophosphoglycerol, n-C18:0) | 2-Acyl-sn-glycero-3-phosphoglycerol (n-C18:0) + H2O => Glycerophosphoglycerol + H+ + octadecanoate (n-C18:0) | cytosol | 3.1.1.5 | OU11_RS06540 or OU11_RS07325 | -
Lysophospholipase L2 (2-acylglycerophosphoglycerol, n-C18:1) | 2-Acyl-sn-glycero-3-phosphoglycerol (n-C18:1) + H2O => Glycerophosphoglycerol + H+ + octadecenoate (n-C18:1) | cytosol | 3.1.1.5 | OU11_RS07325 or OU11_RS06540 | -